One subsystem of 525368.3 (emmamglass/ProbioticsAndWomensHealth), a genome-scale metabolic model of Mycobacterium parascrofulaceum ATCC BAA-614: 48 reactions and 69 genes.
The model file names no subsystems; reactions are grouped by the subsystem or pathway that their identifiers have in BiGG, VMH, KEGG or MetaCyc, so a group may be only a fragment of its pathway.
Identifiers like bdc:DOE51_10590 are KEGG genes, often of other species, which seem to stand in for this genome's matching genes.

1. P1,P4-Bis(5'-Uridyl)-Tetraphosphate Uridylohydrolase, EC 3.6.1.17
   UppppU + H2O → UTP + UMP + H+  (cytosol)
   Genes: bdc:DOE51_10590 or tth:TT_C1859

2. CTP synthase, EC 6.3.4.2
   H2O + ATP + L-Glutamine + UTP → CTP + ADP + Phosphate + L-Glutamate + 2 H+  (cytosol)
   Genes: mpa:MAP_1406 or hhm:BN341_18130

3. ATP:CDP phosphotransferase, EC 2.7.4.6
   ATP + CDP ⇌ ADP + CTP  (cytosol)
   Genes: mav:MAV_1727

4. CTP aminohydrolase, EC 3.5.4.13
   H2O + CTP + H+ ⇌ NH3 + UTP  (cytosol)
   Genes: mmal:CKJ54_22510

5. Utp:Ammonia Ligase (Adp-Forming), EC 6.3.4.2
   ATP + NH3 + UTP → ADP + Phosphate + CTP + 2 H+  (cytosol)
   Genes: mpa:MAP_1406 or hhm:BN341_18130

6. ATP:UDP phosphotransferase, EC 2.7.4.6
   ATP + UDP ⇌ ADP + UTP  (cytosol)
   Genes: mav:MAV_1727

7. Ump Kinase, EC 2.7.4.14, 2.7.4.22, 2.7.4.4
   ATP + H+ + UMP ⇌ ADP + UDP  (cytosol)
   Genes: mmal:CKJ54_13290 or mlp:MLM_2961

8. Rxnqt-4150, EC 3.1.3.5
   H2O + UMP → Phosphate + Uridine  (cytosol)
   Genes: ibu:IB211_02952c or bana:BARAN1_0251

9. Cytidine Deaminase, EC 3.5.4.5
   Cytidine + H2O + H+ ⇌ Uridine + NH3  (cytosol)
   Genes: mmi:MMAR_1204 or dau:Daud_2046

10. 3-Hydroxypropionate:Nadp+ Oxidoreductase, EC 1.1.1.-, 1.1.1.298
   Hydracrylic acid + NADP ⇌ 3-Oxopropanoate + NADPH + H+  (cytosol)
   Genes: ksd:KS2013_198 or bot:CIT37_28095 or cyn:Cyan7425_1650 or gba:J421_2815 or theu:HPC62_14555 or slw:BRW62_03205 or aper:A0U91_11415 or pspi:PS2015_1323

11. 5-Methylcytosine aminohydrolase, EC 3.5.4.1
   5-Methylcytosine + H2O + H+ ⇌ Thymine + NH3  (cytosol)
   Genes: sfa:Sfla_2548 or myo:OEM_19640

12. Thymidine:Phosphate Deoxy-Alpha-D-Ribosyltransferase, EC 2.4.2.2, 2.4.2.4
   Phosphate + Thymidine ⇌ deoxyribose-1-phosphate + Thymine  (cytosol)
   Genes: mav:MAV_4295

13. deoxyuridine:orthophosphate 2-deoxy-D-ribosyltransferase, EC 2.4.2.1, 2.4.2.23, 2.4.2.3
   Phosphate + Deoxyuridine ⇌ Uracil + deoxyribose-1-phosphate  (cytosol)
   Genes: mav:MAV_4295 or mpa:MAP_3429

14. Uracil,Fmnh2:Oxygen Oxidoreductase (Uracil Hydroxylating, Ring-Opening), EC 1.14.99.46
   Uracil + O2 + FMNH2 → (2Z)-3-(carbamoylamino)prop-2-eneperoxoic acid + FMN  (cytosol)
   Genes: chq:AQ619_04205 or pdx:Psed_6730 or avi:Avi_7126 or xyk:GT347_11520 or bob:GN304_08450 or psea:WY02_01035

15. (Z)-3-ureidoacrylate-peracid amidohydrolase, EC 3.5.1.-, 3.5.1.110
   H2O + (2Z)-3-(carbamoylamino)prop-2-eneperoxoic acid ⇌ (2Z)-3-aminoprop-2-eneperoxoic acid + H+ + Carbamate  (cytosol)
   Genes: cai:Caci_8742

16. UMP diphosphorylase, EC 2.4.2.9
   Uracil + PRPP → PPi + H+ + UMP  (cytosol)
   Genes: mit:OCO_32420 or mbo:BQ2027_MB3337C

17. Cytosine aminohydrolase, EC 3.5.4.1
   Cytosine + H2O + H+ → NH3 + Uracil  (cytosol)
   Genes: sfa:Sfla_2548 or myo:OEM_19640

18. Cytidylate Kinase, EC 2.7.4.14, 2.7.4.25
   ATP + CMP + H+ ⇌ ADP + CDP  (cytosol)
   Genes: mmal:CKJ54_13290

19. 2'-Deoxycytidine diphosphate:oxidized-thioredoxin 2'-oxidoreductase, EC 1.17.4.1
   CDP + trdrd ⇌ dCDP + H2O + trdox  (cytosol)
   Genes: pzi:CWO85_01355 or mit:OCO_37380 or mkn:MKAN_19005 or mchi:AN480_04045 or mit:OCO_48500 or nno:NONO_c67650 or mkr:MKOR_38700 or mav:MAV_3919

20. Cytidylate Kinase, EC 2.7.4.14, 2.7.4.25
   dCMP + ATP + H+ ⇌ ADP + dCDP  (cytosol)
   Genes: mmal:CKJ54_13290

21. Dcdp Phosphotransferase, EC 2.7.4.6
   ATP + dCDP ⇌ dCTP + ADP  (cytosol)
   Genes: mav:MAV_1727

22. Dctp Deaminase, EC 3.5.4.13
   H2O + H+ + dCTP ⇌ NH3 + dUTP  (cytosol)
   Genes: mmal:CKJ54_22510

23. Dutp Pyrophosphatase, EC 3.6.1.19, 3.6.1.23
   dUTP + H2O → PPi + 2 H+ + dUMP  (cytosol)
   Genes: mit:OCO_34190 or mshg:MSG_03631 or gct:GC56T3_0826 or mav:MAV_1162

24. 5,10-Methylenetetrahydrofolate,Nadph:Dump C-Methyltransferase, EC 2.1.1.148
   dUMP + 5-10-Methylenetetrahydrofolate + FADH2 ⇌ dTMP + FAD + Tetrahydrofolate  (cytosol)
   Genes: mtx:M943_14230

25. Thymidylate Kinase, EC 2.7.4.12, 2.7.4.13, 2.7.4.9
   ATP + H+ + dTMP ⇌ ADP + dTDP  (cytosol)
   Genes: mid:MIP_06129 or ace:Acel_1971

26. Dtdp Phosphotransferase, EC 2.7.4.6
   ATP + dTDP ⇌ ADP + TTP  (cytosol)
   Genes: mav:MAV_1727

27. 5'-nucleotidase (dTMP), EC 3.1.3.35, 3.1.3.5
   H2O + dTMP → Thymidine + Phosphate  (cytosol)
   Genes: ibu:IB211_02952c or bana:BARAN1_0251

28. ATP:dUMP phosphotransferase, EC 2.7.4.4, 2.7.4.9
   ATP + H+ + dUMP ⇌ dUDP + ADP  (cytosol)
   Genes: mid:MIP_06129 or ace:Acel_1971

29. 2'-Deoxyuridine 5'-diphosphate:oxidized-thioredoxin, EC 1.17.4.1
   UDP + trdrd ⇌ H2O + dUDP + trdox  (cytosol)
   Genes: pzi:CWO85_01355 or mit:OCO_37380 or mkn:MKAN_19005 or mchi:AN480_04045 or mit:OCO_48500 or nno:NONO_c67650 or mkr:MKOR_38700 or mav:MAV_3919

30. Dudp Phosphotransferase, EC 2.7.4.6
   ATP + dUDP ⇌ ADP + dUTP  (cytosol)
   Genes: mav:MAV_1727

31. Thioredoxin Reductase (Nadph), EC 1.6.4.5, 1.8.1.9
   NADPH + H+ + trdox ⇌ NADP + trdrd  (cytosol)
   Genes: mpa:MAP_4339 or mter:4434518_02166 or mmal:CKJ54_20475 or mhad:B586_16720 or nja:NSJP_3239 or myn:MyAD_13165 or pts:CUJ90_26390 or mpa:MAP_1196 or nad:NCTC11293_04798

32. 5'-Nucleotidase (Dump), EC 3.1.3.5
   H2O + dUMP → Phosphate + Deoxyuridine  (cytosol)
   Genes: ibu:IB211_02952c or bana:BARAN1_0251

33. Deoxycytidine aminohydrolase, EC 3.5.4.14, 3.5.4.5
   Deoxycytidine + H2O + H+ ⇌ Deoxyuridine + NH3  (cytosol)
   Genes: mmi:MMAR_1204 or dau:Daud_2046

34. 5,10-Methylenetetrahydrofolate:dUMP C-methyltransferase, EC 2.1.1.45
   5-10-Methylenetetrahydrofolate + dUMP → dTMP + Dihydrofolate  (cytosol)
   Genes: mit:OCO_34770

35. 5'-Nucleotidase (Dcmp), EC 3.1.3.-, 3.1.3.5
   H2O + dCMP → Phosphate + Deoxycytidine  (cytosol)
   Genes: ibu:IB211_02952c or bana:BARAN1_0251

36. 2',3'-Cyclic UMP 3'-nucleotidohydrolase, EC 3.1.4.16
   2',3'-Cyclic UMP + H2O ⇌ 3'-UMP + H+  (cytosol)
   Genes: ibu:IB211_02952c

37. 3'-nucleotidase (3'-UMP), EC 3.1.3.6
   H2O + 3'-UMP → Phosphate + Uridine  (cytosol)
   Genes: ibu:IB211_02952c

38. Cytidine-5'-Monophosphate Phosphohydrolase, EC 3.1.3.5, 3.1.3.91
   H2O + CMP → Phosphate + Cytidine  (cytosol)
   Genes: ibu:IB211_02952c or bana:BARAN1_0251

39. 2',3'-Cyclic CMP 3'-nucleotidohydrolase, EC 3.1.4.16
   2',3'-Cyclic CMP + H2O ⇌ 3'-CMP + H+  (cytosol)
   Genes: ibu:IB211_02952c

40. 3'-nucleotidase (3'-cMP), EC 3.1.3.6
   H2O + 3'-CMP → Phosphate + Cytidine  (cytosol)
   Genes: ibu:IB211_02952c

41. CARBPSYN-RXN, EC 6.3.5.5
   H2O + 2 ATP + L-Glutamine + H2CO3 → 2 ADP + Phosphate + L-Glutamate + 2 H+ + Carbamoylphosphate  (cytosol)
   Genes: haxi:HAALTHF_04080n or fsy:FsymDg_3316 or mpa:MAP_1119 or mmal:CKJ54_15060

42. ASPCARBTRANS-RXN, EC 2.1.3.2
   L-Aspartate + Carbamoylphosphate → Phosphate + H+ + N-Carbamoyl-L-aspartate  (cytosol)
   Genes: mchi:AN480_16995

43. Dihydroorotase, EC 3.5.2.3
   N-Carbamoyl-L-aspartate + H+ ⇌ S-Dihydroorotate + H2O  (cytosol)
   Genes: mfj:MFLOJ_11990 or halp:DOS48_09810

44. (S)-dihydroorotate:quinone oxidoreductase, EC 1.3.5.2
   S-Dihydroorotate + Chinone ⇌ Orotate + Quinol  (cytosol)
   Genes: palb:EJC50_04895 or mhad:B586_10495

45. OPRT, EC 2.4.2.10
   PPi + H+ + Orotidylic acid ⇌ PRPP + Orotate  (cytosol)
   Genes: mav:MAV_4790

46. Ureidoacrylate Amidohydrolase, EC 3.5.1.110
   (2Z)-3-(carbamoylamino)prop-2-enoate + H2O → (2Z)-3-aminoprop-2-enoate + H+ + Carbamate  (cytosol)
   Genes: cai:Caci_8742

47. Atp:2'-Deoxy-5-Hydroxymethylcytidine-5'-Diphosphate Phosphotransferase, EC 2.7.4.6
   2'-Deoxy-5-hydroxymethylcytidine-5'-diphosphate + ATP ⇌ 2'-Deoxy-5-hydroxymethylcytidine-5'-triphosphate + ADP  (cytosol)
   Genes: mav:MAV_1727

48. ODCase, EC 4.1.1.23
   Orotidylic acid + H+ → CO2 + UMP  (cytosol)
   Genes: mit:OCO_32360

Genes: mtx:M943_14230, mit:OCO_34190, mshg:MSG_03631, gct:GC56T3_0826, mav:MAV_1162, bdc:DOE51_10590, tth:TT_C1859, chq:AQ619_04205, pdx:Psed_6730, avi:Avi_7126, xyk:GT347_11520, bob:GN304_08450, psea:WY02_01035, ksd:KS2013_198, bot:CIT37_28095, cyn:Cyan7425_1650, gba:J421_2815, theu:HPC62_14555, slw:BRW62_03205, aper:A0U91_11415, pspi:PS2015_1323, sfa:Sfla_2548, myo:OEM_19640, mpa:MAP_1406, hhm:BN341_18130, mpa:MAP_4339, mter:4434518_02166, mmal:CKJ54_20475, mhad:B586_16720, nja:NSJP_3239, myn:MyAD_13165, pts:CUJ90_26390, mpa:MAP_1196, nad:NCTC11293_04798, mid:MIP_06129, ace:Acel_1971, mmi:MMAR_1204, dau:Daud_2046, pzi:CWO85_01355, mit:OCO_37380, mkn:MKAN_19005, mchi:AN480_04045, mit:OCO_48500, nno:NONO_c67650, mkr:MKOR_38700, mav:MAV_3919, mfj:MFLOJ_11990, halp:DOS48_09810, mmal:CKJ54_13290, mlp:MLM_2961, ibu:IB211_02952c, bana:BARAN1_0251, mav:MAV_4295, mpa:MAP_3429, mit:OCO_32420, mbo:BQ2027_MB3337C, haxi:HAALTHF_04080n, fsy:FsymDg_3316, mpa:MAP_1119, mmal:CKJ54_15060, cai:Caci_8742, mav:MAV_1727, mit:OCO_32360, mchi:AN480_16995, palb:EJC50_04895, mhad:B586_10495, mit:OCO_34770, mmal:CKJ54_22510, mav:MAV_4790

Subsystem: Pyrimidine metabolism